SRR9275428.asm1 (Gibbons-Lab/2021_microbiome_course_data): Nucleotide Salvage Pathway
Organism: an organism or community that the file does not name
84 reactions and 46 genes.
The model file names no subsystems; reactions are grouped by the subsystem or pathway that their identifiers have in BiGG, VMH, KEGG or MetaCyc, so a group may be only a fragment of its pathway.

reaction | equation | compartment | EC | gene rule | PMID
Adenine deaminase | Adenine + H2O + H+ → Hypoxanthine + Ammonium | cytosol | 3.5.4.2 | k141_32_105 | -
Hypoxanthine phosphoribosyltransferase (Hypoxanthine) | Hypoxanthine + 5-Phospho-alpha-D-ribose 1-diphosphate → IMP + Diphosphate | cytosol | 2.4.2.8 | k141_49_34 | -
Purine-nucleoside phosphorylase (Inosine) | Inosine + Phosphate ⇌ Hypoxanthine + Alpha-D-Ribose 1-phosphate | cytosol | 2.4.2.1, 2.4.2.15 | - | -
Purine-nucleoside phosphorylase (Deoxyinosine) | Deoxyinosine + Phosphate ⇌ 2-Deoxy-D-ribose 1-phosphate + Hypoxanthine | cytosol | 2.4.2.1, 2.4.2.4 | - | -
Thymidine phosphorylase | Phosphate + Thymidine ⇌ 2-Deoxy-D-ribose 1-phosphate + Thymine | cytosol | 2.4.2.2, 2.4.2.4 | - | -
Purine-nucleoside phosphorylase (Xanthosine) | Phosphate + Xanthosine ⇌ Alpha-D-Ribose 1-phosphate + Xanthine | cytosol | 2.4.2.-, 2.4.2.1 | - | -
Pyrimidine-nucleoside phosphorylase (uracil) | Phosphate + Uridine ⇌ Alpha-D-Ribose 1-phosphate + Uracil | cytosol | 2.4.2.2, 2.4.2.3 | - | -
Dihydrouracil dehydrogenase (NAD) | 5,6-dihydrouracil + NAD+ ⇌ H+ + NADH + Uracil | cytosol | 1.3.1.1 | k141_20_78 | -
Uracil phosphoribosyltransferase | 5-Phospho-alpha-D-ribose 1-diphosphate + Uracil → Diphosphate + UMP | cytosol | 2.4.2.9 | k141_41_36 | -
UMP kinase | ATP + UMP ⇌ ADP + UDP | cytosol | 2.7.4.14, 2.7.4.22, 2.7.4.4 | k141_23_46 or k141_59_98 or (k141_23_46 and k141_59_98) | -
Xanthine phosphoribosyltransferase | 5-Phospho-alpha-D-ribose 1-diphosphate + Xanthine → Diphosphate + Xanthosine 5'-phosphate | cytosol | 2.4.2.22, 2.4.2.8 | k141_49_34 or k141_60_43 | -
Adenylate kinase | AMP + ATP ⇌ 2 ADP | cytosol | 2.7.4.3 | k141_7_28 | -
Adentylate kinase (GTP) | AMP + GTP ⇌ ADP + GDP | cytosol | 2.7.4.10, 2.7.4.4 | k141_7_28 | -
Adenylate cyclase | ATP → CAMP + Diphosphate | cytosol | 4.6.1.1 | k141_60_29 | -
3',5'-cyclic-nucleotide phosphodiesterase | CAMP + H2O → AMP + H+ | cytosol | 3.1.4.17, 3.1.4.53 | - | -
Adenosine kinase | Adenosine + ATP → ADP + AMP + H+ | cytosol | 2.7.1.20, 2.7.1.74 | k141_7_28 | -
ADPribose diphosphatase | ADPribose + H2O → AMP + 2 H+ + Alpha-D-Ribose 5-phosphate | cytosol | 3.6.1.13 | k141_36_26 or k141_36_30 | -
Adenine phosphoribosyltransferase | Adenine + 5-Phospho-alpha-D-ribose 1-diphosphate → AMP + Diphosphate | cytosol | 2.4.2.7, 2.4.2.8 | k141_49_34 or k141_59_106 | -
Ap4A synthetase | 2 ATP + H+ → P1,P4-Bis(5'-adenosyl) tetraphosphate + Diphosphate | cytosol | 2.7.7 | k141_49_5 | -
Ap4A hydrolase | P1,P4-Bis(5'-adenosyl) tetraphosphate + H2O → 2 ADP + 2 H+ | cytosol | 3.6.1.41 | - | -
ATP amine hydrolysis (spontaneous) | ATP + H2O + H+ → ITP + Ammonium | cytosol | 3.5.4.17, 3.5.4.18 | none (spontaneous) | -
Adentylate kinase (ITP) | AMP + ITP ⇌ ADP + IDP | cytosol | - | k141_7_28 | -
Nucleoside triphosphate pyrophosphorylase (itp) | H2O + ITP → H+ + IMP + Diphosphate | cytosol | 3.6.1.-, 3.6.1.8, 3.6.1.9 | k141_24_32 or k141_60_84 | -
Cytosine deaminase | Cytosine + H2O + H+ → Ammonium + Uracil | cytosol | 3.5.4.1 | k141_26_43 or k141_9_19 | -
Cytidylate kinase (CMP) | ATP + CMP ⇌ ADP + CDP | cytosol | 2.7.4.14, 2.7.4.25 | k141_59_98 | -
Nucleoside-diphosphate kinase (ATP:CDP) | ATP + CDP ⇌ ADP + CTP | cytosol | 2.7.4.6 | k141_7_28 | -
Nucleoside-triphosphatase (CTP) | CTP + H2O → CDP + H+ + Phosphate | cytosol | 3.6.1.15, 3.6.1.5 | k141_24_31 | -
Pyruvate kinase(4) | CDP + H+ + Phosphoenolpyruvate → CTP + Pyruvate | cytosol | 2.7.1.40 | k141_36_31 | -
Nucleoside triphosphate pyrophosphorylase (ctp) | CTP + H2O → CMP + H+ + Diphosphate | cytosol | 3.6.1.65, 3.6.1.8, 3.6.1.9 | k141_1_16 or k141_32_100 | -
Ribonucleoside triphosphate reductase  CTP | CTP + Reduced thioredoxin → DCTP + H2O + Oxidized thioredoxin | cytosol | 1.17.4.2 | k141_38_56 or k141_47_31 or (k141_47_30 and k141_47_31) | -
DCTP deaminase | DCTP + H2O + H+ → DUTP + Ammonium | cytosol | 3.5.4.13 | k141_9_23 | -
DUTP diphosphatase | DUTP + H2O → DUMP + H+ + Diphosphate | cytosol | 3.6.1.-, 3.6.1.23, 3.6.1.9 | k141_24_32 or k141_32_3 or k141_60_84 | -
Thymidylate synthase | DUMP + 5,10-Methylenetetrahydrofolate → 7,8-Dihydrofolate + DTMP | cytosol | 2.1.1.45 | k141_49_17 | -
DTMP kinase | ATP + DTMP ⇌ ADP + DTDP | cytosol | 2.7.4.12, 2.7.4.13, 2.7.4.9 | k141_20_17 | -
Nucleoside-diphosphate kinase (ATP:dTDP) | ATP + DTDP ⇌ ADP + DTTP | cytosol | 2.7.4.6 | k141_7_28 | -
Uridylate kinase (dUMP) | ATP + DUMP ⇌ ADP + DUDP | cytosol | 2.7.4.13, 2.7.4.4, 2.7.4.9 | k141_20_17 or k141_23_46 or k141_59_98 | -
Nucleoside-diphosphate kinase (ATP:dUDP) | ATP + DUDP ⇌ ADP + DUTP | cytosol | 2.7.4.6 | k141_7_28 | -
Nucleoside-diphosphate kinase (ATP:dCDP) | ATP + DCDP ⇌ ADP + DCTP | cytosol | 2.7.4.6 | k141_7_28 | -
Nucleoside triphosphate pyrophosphorylase (dctp) | DCTP + H2O → DCMP + H+ + Diphosphate | cytosol | 3.6.1.12, 3.6.1.65, 3.6.1.9 | k141_1_16 or k141_32_100 | -
Cytidylate kinase (dCMP) | ATP + DCMP ⇌ ADP + DCDP | cytosol | 2.7.4.13, 2.7.4.14, 2.7.4.25 | k141_59_98 | -
Ribonucleoside-triphosphate reductase (CTP) (flavodoxin) | CTP + Flavodoxin (reduced) - obsolete → DCTP + Flavodoxin (oxidized) - obsolete + H2O | cytosol | - | k141_47_31 or (k141_47_30 and k141_47_31) | -
Ribonucleoside-diphosphate reductase (CDP) | CDP + Reduced thioredoxin → DCDP + H2O + Oxidized thioredoxin | cytosol | 1.17.4.1 | k141_1_120 or k141_38_56 or (k141_1_120 and k141_1_122) or (k141_1_119 and k141_1_120 and k141_1_122) | -
Ribonucleoside-diphosphate reductase (CDP) (glutaredoxin) | CDP + Glutaredoxin (reduced) → DCDP + Glutaredoxin (oxidized) + H2O | cytosol | - | k141_1_120 and k141_1_122 | -
Deoxyadenylate kinase | ATP + DAMP ⇌ ADP + DADP | cytosol | 2.7.4.11, 2.7.4.13, 2.7.4.3 | k141_7_28 | -
Nucleoside-diphosphate kinase (ATP:dADP) | ATP + DADP ⇌ ADP + DATP | cytosol | 2.7.4.6 | k141_7_28 | -
DATP amine hydrolysis (spontaneous) | DATP + H2O + H+ → DITP(4-) + Ammonium | cytosol | - | none (spontaneous) | -
Nucleoside triphosphate pyrophosphorylase (ditp) | DITP(4-) + H2O → DIMP C10H12N4O7P + H+ + Diphosphate | cytosol | 3.6.1.-, 3.6.1.66 | k141_24_32 or k141_60_84 | -
5'-nucleotidase (dIMP) | DIMP C10H12N4O7P + H2O → Deoxyinosine + Phosphate | cytosol | - | - | -
Diguanylate cyclase | 2 GTP → Cyclic diguanosine monophosphate + 2 Diphosphate | cytosol | - | k141_19_174 or k141_19_175 or k141_26_61 or k141_26_67 | -
GTP diphosphohydrolase | GTP + 2 H2O → GMP + 2 H+ + 2 Phosphate | cytosol | 3.6.1.5 | k141_32_2 | -
Guanylate kinase (GMP:ATP) | ATP + GMP ⇌ ADP + GDP | cytosol | 2.7.4.8 | k141_13_57 | -
GTP amine hydrolysis (spontaneous) | GTP + H2O + H+ → Ammonium + XTP | cytosol | - | none (spontaneous) | -
Nucleoside triphosphate pyrophosphorylase (xtp) | H2O + XTP → H+ + Diphosphate + Xanthosine 5'-phosphate | cytosol | 3.6.1.-, 3.6.1.66 | k141_24_32 or k141_60_84 | -
Guanine deaminase | Guanine + H2O + H+ → Ammonium + Xanthine | cytosol | 3.5.4.3 | k141_9_19 | -
Guanine phosphoribosyltransferase | Guanine + 5-Phospho-alpha-D-ribose 1-diphosphate → GMP + Diphosphate | cytosol | 2.4.2.22, 2.4.2.7, 2.4.2.8 | k141_49_34 or k141_59_106 | -
Inosine hydrolase | H2O + Inosine → Hypoxanthine + D-Ribose | cytosol | 3.2.2.1, 3.2.2.2, 3.2.2.8 | k141_13_27 or k141_19_183 or k141_47_9 | -
Linear diguanylate phosphodiesterase | 5-Phosphoguanylyl(3->5)guanosine + H2O → 2 GMP + H+ | cytosol | - | - | -
Nucleoside-diphosphate kinase (ATP:GDP) | ATP + GDP ⇌ ADP + GTP | cytosol | 2.7.4.6 | k141_7_28 | -
Nucleoside-diphosphate kinase (ATP:UDP) | ATP + UDP ⇌ ADP + UTP | cytosol | 2.7.4.6 | k141_7_28 | -
Nucleoside triphosphate pyrophosphorylase (utp) | H2O + UTP → H+ + Diphosphate + UMP | cytosol | 3.6.1.8, 3.6.1.9 | k141_24_32 or k141_60_84 | -
Ribonucleoside triphosphate reductase  UTP | Reduced thioredoxin + UTP → DUTP + H2O + Oxidized thioredoxin | cytosol | 1.17.4.2 | k141_38_56 or k141_47_31 or (k141_47_30 and k141_47_31) | -
Ribonucleoside-triphosphate reductase (UTP) (flavodoxin) | Flavodoxin (reduced) - obsolete + UTP → DUTP + Flavodoxin (oxidized) - obsolete + H2O | cytosol | - | k141_47_31 or (k141_47_30 and k141_47_31) | -
Nicotinate-nucleotide adenylyltransferase | ATP + H+ + Nicotinate D-ribonucleotide ⇌ Deamino-NAD+ + Diphosphate | cytosol | 2.7.7.1, 2.7.7.18 | k141_36_72 | -
Nucleoside-triphosphatase (GTP) | GTP + H2O → GDP + H+ + Phosphate | cytosol | 3.6.1.15, 3.6.1.5, 3.6.5.1, 3.6.5.2, 3.6.5.3, 3.6.5.4, 3.6.5.5, 3.6.5.6 | k141_32_145 or k141_36_138 or k141_7_14 or (k141_36_137 and k141_36_138) | -
Nucleoside triphosphate pyrophosphorylase (gtp) | GTP + H2O → GMP + H+ + Diphosphate | cytosol | 3.6.1.-, 3.6.1.8, 3.6.1.9 | k141_1_120 or k141_1_16 or k141_24_32 or k141_60_84 | -
Nucleoside triphosphate tripolyhydrolase | GTP + H2O → Guanosine + Inorganic triphosphate | cytosol | - | k141_36_190 | -
Pyruvate kinase(2) | H+ + Phosphoenolpyruvate + UDP → Pyruvate + UTP | cytosol | 2.7.1.40 | k141_36_31 | -
Pyruvate kinase(3) | GDP + H+ + Phosphoenolpyruvate → GTP + Pyruvate | cytosol | 2.7.1.40 | k141_36_31 | -
Ribonucleoside-diphosphate reductase (ADP) | ADP + Reduced thioredoxin → DADP + H2O + Oxidized thioredoxin | cytosol | 1.17.4.1 | k141_1_120 or k141_38_56 or (k141_1_120 and k141_1_122) or (k141_1_119 and k141_1_120 and k141_1_122) | -
Ribonucleoside-diphosphate reductase (ADP) (glutaredoxin) | ADP + Glutaredoxin (reduced) → DADP + Glutaredoxin (oxidized) + H2O | cytosol | - | k141_1_120 and k141_1_122 | -
Ribonucleoside-diphosphate reductase (GDP) | GDP + Reduced thioredoxin → DGDP + H2O + Oxidized thioredoxin | cytosol | 1.17.4.1 | k141_1_120 or k141_38_56 or (k141_1_120 and k141_1_122) or (k141_1_119 and k141_1_120 and k141_1_122) | -
Deoxyguanylate kinase (dGMP:ATP) | ATP + DGMP ⇌ ADP + DGDP | cytosol | 2.7.4.12, 2.7.4.13, 2.7.4.8 | k141_13_57 | -
Nucleoside-diphosphate kinase (ATP:dGDP) | ATP + DGDP ⇌ ADP + DGTP | cytosol | 2.7.4.6 | k141_7_28 | -
Nucleoside triphosphate pyrophosphorylase (dgtp) | DGTP + H2O → DGMP + H+ + Diphosphate | cytosol | 3.6.1.-, 3.6.1.19, 3.6.1.9 | k141_1_16 or k141_24_32 or k141_60_84 | -
Nucleoside triphosphate tripolyhydrolase | DGTP + H2O → Deoxyguanosine + Inorganic triphosphate | cytosol | 3.1.5.1 | k141_36_190 | -
Ribonucleoside-diphosphate reductase (GDP) (glutaredoxin) | GDP + Glutaredoxin (reduced) → DGDP + Glutaredoxin (oxidized) + H2O | cytosol | - | k141_1_120 and k141_1_122 | -
Ribonucleoside-diphosphate reductase (UDP) | Reduced thioredoxin + UDP → DUDP + H2O + Oxidized thioredoxin | cytosol | 1.17.4.1 | k141_1_120 or k141_38_56 or (k141_1_120 and k141_1_122) or (k141_1_119 and k141_1_120 and k141_1_122) | -
Ribonucleoside-diphosphate reductase (UDP) (glutaredoxin) | Glutaredoxin (reduced) + UDP → DUDP + Glutaredoxin (oxidized) + H2O | cytosol | - | k141_1_120 and k141_1_122 | -
Ribonucleoside triphosphate reductase  ATP | ATP + Reduced thioredoxin → DATP + H2O + Oxidized thioredoxin | cytosol | 1.17.4.2 | k141_38_56 or k141_47_31 or (k141_47_30 and k141_47_31) | -
Ribonucleoside-triphosphate reductase (ATP) (flavodoxin) | ATP + Flavodoxin (reduced) - obsolete → DATP + Flavodoxin (oxidized) - obsolete + H2O | cytosol | - | k141_47_31 or (k141_47_30 and k141_47_31) | -
Ribonucleoside triphosphate reductase  GTP | GTP + Reduced thioredoxin → DGTP + H2O + Oxidized thioredoxin | cytosol | 1.17.4.2 | k141_38_56 or k141_47_31 or (k141_47_30 and k141_47_31) | -
Ribonucleoside-triphosphate reductase (GTP) (flavodoxin) | Flavodoxin (reduced) - obsolete + GTP → DGTP + Flavodoxin (oxidized) - obsolete + H2O | cytosol | - | k141_47_31 or (k141_47_30 and k141_47_31) | -
Thymidine kinase (ATP:thymidine) | ATP + Thymidine → ADP + DTMP + H+ | cytosol | 2.7.1.145, 2.7.1.21 | k141_20_17 | -
Xanthosine hydrolase | H2O + Xanthosine → D-Ribose + Xanthine | cytosol | 3.2.2.1 | k141_13_27 or k141_47_9 | -

Genes: k141_32_105, k141_7_28, k141_60_29, k141_36_26, k141_36_30, k141_49_34, k141_59_106, k141_49_5, k141_26_43, k141_9_19, k141_59_98, k141_9_23, k141_13_57, k141_19_174, k141_19_175, k141_26_61, k141_26_67, k141_20_17, k141_20_78, k141_24_32, k141_32_3, k141_60_84, k141_32_2, k141_13_27, k141_19_183, k141_47_9, k141_36_72, k141_32_145, k141_36_138, k141_7_14, k141_36_137, k141_24_31, k141_1_16, k141_1_120, k141_32_100, k141_36_190, k141_36_31, k141_38_56, k141_1_122, k141_1_119, k141_47_31, k141_47_30, k141_49_17, k141_23_46, k141_41_36, k141_60_43